De Novo Triacylglycerol Biosynthesis TG(24:0/24:0/18:3(6Z,9Z,12Z)) (SMP0170025)

Organism: Rattus norvegicus
Category: Metabolite Pathway / Metabolic
Propagated by homology from SMP0020208

Description
A triglyceride (TG, triacylglycerol, TAG, or triacylglyceride) is an ester derived from glycerol and three fatty acids. Triglycerides are the main constituents of body fat in humans and other animals, as well as vegetable fat. They are also present in the blood to enable the bidirectional transference of adipose fat and blood glucose from the liver, and are a major component of human skin oils. (Wikipedia) De novo biosynthesis of triglycerides is also known as the phosphatidic acid pathway, and it is mainly associated with the liver and adipose tissue. All membrane-localized enzymes are coloured dark green in the image. First, dihydroxyacetone phosphate (or glycerone phosphate) from glycolysis is used by the cytosolic enzyme glycerol-3-phosphate dehydrogenase [NAD(+)] to synthesize sn-glycerol 3-phosphate. Second, the mitochondrial outer membrane enzyme glycerol-3-phosphate acyltransferase esterifies an acyl-group to the sn-1 position of sn-glycerol 3-phosphate to form 1-acyl-sn-glycerol 3-phosphate (lysophosphatidic acid or LPA). The next three steps are localized to the endoplasmic reticulum membrane. The enzyme 1-acyl-sn-glycerol-3-phosphate acyltransferase converts LPA into phosphatidic acid (1,2-diacyl-sn-glycerol 3-phosphate) by esterifying an acyl-group to the sn-2 position of the glycerol backbone. Next, magnesium-dependent phosphatidate phosphatase catalyzes the conversion of phosphatidic acid into diacylglycerol. Last, the enzyme diacylglycerol O-acyltransferase synthesizes triacylglycerol from diacylglycerol and a fatty acyl-CoA.

Reactions among these elements
1. Dihydroxyacetone phosphate + NADH => Glycerol 3-phosphate + NAD; catalysed by Glycerol-3-phosphate dehydrogenase [NAD(+)], cytoplasmic
2. Tetracosanoyl-CoA   + Glycerol 3-phosphate => Coenzyme A + LysoPA(24:0/0:0); catalysed by Glycerol-3-phosphate acyltransferase (Gpat2)
3. LysoPA(24:0/0:0) + Tetracosanoyl-CoA   => Coenzyme A + PA(24:0/24:0); catalysed by 1-Acyl-sn-glycerol-3-phosphate acyltransferase
4. PA(24:0/24:0) + Water => DG(24:0/24:0/0:0) + Phosphate; catalysed by Phosphatidate phosphatase
5. DG(24:0/24:0/0:0) + γ-Linolenoyl-CoA => TG(24:0/24:0/18:3(6Z,9Z,12Z)) + Coenzyme A; catalysed by Diacylglycerol O-acyltransferase

Proteins
Glycerol-3-phosphate dehydrogenase [NAD(+)], cytoplasmic (Gpd1, Q5I0F4)

Metabolites
Coenzyme A; DG(24:0/24:0/0:0); Dihydroxyacetone phosphate; Glycerol 3-phosphate; Hydrogen Ion; LysoPA(24:0/0:0); NAD; NADH; PA(24:0/24:0); Phosphate; Tetracosanoyl-CoA  ; TG(24:0/24:0/18:3(6Z,9Z,12Z)); Water; γ-Linolenoyl-CoA

References
PMID 15057822, PMID 22673903